Glycine and Serine Metabolism in an organism or community that the file does not name
Subsystem of SRR9219885.asm1 (Gibbons-Lab/2021_microbiome_course_data), a genome-scale metabolic model of an organism or community that the file does not name. It holds 17 reactions and 30 genes.
The model file names no subsystems; reactions are grouped by the subsystem or pathway that their identifiers have in BiGG, VMH, KEGG or MetaCyc, so a group may be only a fragment of its pathway.

1. 4-hydroxy-L-threonine aldolase
   4-Hydroxy-L-threonine ⇌ Glycolaldehyde + Glycine  (cytosol)
   Genes: k141_201_6

2. Glycine hydroxymethyltransferase, reversible, EC 2.1.2.1
   L-Serine + 5,6,7,8-Tetrahydrofolate ⇌ Glycine + H2O + 5,10-Methylenetetrahydrofolate  (cytosol)
   Genes: k141_254_84 or k141_272_32
   Rhea 15481, 15482; KEGG R00945; MetaNetX MNXR100142

3. Glycine C-acetyltransferase, EC 2.3.1.29, 2.3.1.37
   Acetyl-CoA + Glycine ⇌ L-2-Amino-3-oxobutanoate + Coenzyme A  (cytosol)
   Genes: k141_287_46
   Rhea 20736, 20737; KEGG R00371; MetaNetX MNXR100313

4. (S)-alpha-hydroxyglutarate dehydrogenase, EC 1.1.1.272, 1.1.1.399
   (S)-2-Hydroxyglutarate + Nicotinamide adenine dinucleotide ⇌ 2-Oxoglutarate + H+ + Nicotinamide adenine dinucleotide - reduced  (cytosol)
   Genes: k141_144_14
   MetaNetX MNXR95630

5. D-serine dehydrogenase
   Nicotinamide adenine dinucleotide phosphate + D-Serine ⇌ 2-Aminomalonate semialdehyde + H+ + Nicotinamide adenine dinucleotide phosphate - reduced  (cytosol)
   Genes: k141_110_36
   Rhea 30107, 30108; MetaNetX MNXR97797

6. L-serine dehydrogenase, EC 1.1.1.276
   Nicotinamide adenine dinucleotide phosphate + L-Serine ⇌ 2-Aminomalonate semialdehyde + H+ + Nicotinamide adenine dinucleotide phosphate - reduced  (cytosol)
   Genes: k141_110_36
   Rhea 21596, 21597; KEGG R06126; MetaNetX MNXR101242

7. Glycerate kinase, EC 2.7.1.165, 2.7.1.31
   ATP + (R)-Glycerate → D-Glycerate 2-phosphate + ADP + H+  (cytosol)
   Genes: k141_245_1 or k141_61_122 or k141_70_26
   Rhea 27377, 27378; KEGG R08572; MetaNetX MNXR100329

8. Homoserine dehydrogenase  NADH   irreversible, EC 1.1.1.3
   L-Aspartate 4-semialdehyde + H+ + Nicotinamide adenine dinucleotide - reduced → L-Homoserine + Nicotinamide adenine dinucleotide  (cytosol)
   Genes: k141_2_44
   Rhea 15757, 15758; KEGG R01773; MetaNetX MNXR100735

9. Phosphoglycerate dehydrogenase, EC 1.1.1.95
   3-Phospho-D-glycerate + Nicotinamide adenine dinucleotide → 3-Phosphohydroxypyruvate + H+ + Nicotinamide adenine dinucleotide - reduced  (cytosol)
   Genes: k141_144_14 or k141_219_22 or k141_255_62 or (k141_139_10 and k141_144_14)
   Rhea 12641, 12642; KEGG R01513; MetaNetX MNXR102527

10. Phosphoserine transaminase, EC 2.6.1.52
   3-Phosphohydroxypyruvate + L-Glutamate → 2-Oxoglutarate + O-Phospho-L-serine  (cytosol)
   Genes: k141_44_2
   Rhea 14329, 14330; KEGG R04173; MetaNetX MNXR103225

11. Phosphoserine phosphatase (L-serine), EC 3.1.3.3
   H2O + O-Phospho-L-serine → Phosphate + L-Serine  (cytosol)
   Genes: k141_170_56 or k141_186_24
   Rhea 21208, 21209; KEGG R00582; MetaNetX MNXR103260

12. L-serine deaminase, EC 4.3.1.15, 4.3.1.17, 4.3.1.19
   L-Serine → Ammonium + Pyruvate  (cytosol)
   Genes: k141_139_122 or k141_217_2 or k141_255_79 or k141_70_17 or k141_70_22 or k141_91_8 or (k141_139_122 and k141_255_79)
   Rhea 19169, 19170; KEGG R00220, R00223; MetaNetX MNXR104339

13. Phospho-L-serine phosphatase (periplasmic), EC 3.1.3.3
   H2O + O-Phospho-L-serine → Phosphate + L-Serine  (periplasm)
   Genes: k141_239_35 or k141_78_17
   Rhea 21208, 21209; KEGG R00582; MetaNetX MNXR103260

14. Sarcosine oxidase, EC 1.5.3.1
   H2O + O2 + Sarcosine → Formaldehyde + Glycine + Hydrogen peroxide  (cytosol)
   Genes: k141_224_21 or k141_254_87
   Rhea 13313, 13314; KEGG R00610; MetaNetX MNXR104272

15. D-serine deaminase, EC 4.3.1.18
   D-Serine → Ammonium + Pyruvate  (cytosol)
   Genes: k141_139_122 or k141_154_10
   Rhea 13977, 13978; KEGG R00221; MetaNetX MNXR104338

16. S-2-hydroxyglutarate oxidase
   (S)-2-Hydroxyglutarate + O2 → 2-Oxoglutarate + Hydrogen peroxide  (cytosol)
   Genes: k141_61_3

17. L-threonine dehydrogenase, EC 1.1.1.103
   Nicotinamide adenine dinucleotide + L-Threonine → L-2-Amino-3-oxobutanoate + H+ + Nicotinamide adenine dinucleotide - reduced  (cytosol)
   Genes: k141_234_11 or k141_287_47
   Rhea 13161, 13162; KEGG R01465; MetaNetX MNXR103402